Path2Models BMID000000140686: Selenocompound metabolism
Organism: Arcobacter sp. L
8 reactions and 9 genes.
The model assigns no subsystems; reactions are grouped by the KEGG pathway of their KEGG reaction, so a group may be only a fragment of its pathway. Arrows are two-way because the pipeline did not curate directions.

1. Hydrogen selenide:NADP+ oxidoreductase (MNXR15372_i), EC 1.8.1.2, 1.8.1.9
   2 H(+) + 3 H2O + 3 NADP(+) + hydrogen selenide <-> 5 H(+) + selenous acid + 3 NADPH  (intracellular)
   Genes: ABLL_0004 or ABLL_2586

2. L-selenocysteine selenide-lyase (L-alanine-forming) (MNXR57189_i), EC 4.4.1.16
   H(+) + L-alanine zwitterion + an oxidized electron acceptor + hydrogen selenide <-> AH2 + L-selenocysteine zwitterion  (intracellular)
   Genes: ABLL_0746

3. ATP:selenate adenylyltransferase (MNXR55908_i), EC 2.7.7.4
   2 H(+) + selenic acid + ATP <-> 2 H(+) + diphosphate(3-) + adenosine 5'-phosphoselenate  (intracellular)
   Genes: ABLL_2806

4. Selenomethionine:tRNAMet ligase (AMP-forming) (MNXR59708_i), EC 6.1.1.10
   diphosphate(3-) + AMP + Sem-tRNA(Met) <-> L-selenomethionine + ATP + tRNA(Met)  (intracellular)
   Genes: ABLL_1549

5. 5-methyltetrahydropteroyltri-L-glutamate:L-selenohomocysteine Se-methyltransferase (MNXR61122_i), EC 2.1.1.13, 2.1.1.14
   5 H(+) + L-selenomethionine + tetrahydropteroyltri-L-glutamate(4-) <-> 5 H(+) + selenohomocysteine + 5-methyltetrahydropteroyltri-L-glutamate(4-)  (intracellular)
   Genes: ABLL_0218 or ABLL_2519

6. Selenocystathionine L-homocysteine-lyase (deaminating) (MNXR15847_i), EC 4.4.1.8
   2 H(+) + NH4(+) + pyruvate + selenohomocysteine <-> 2 H(+) + L-selenocystathionine + H2O  (intracellular)
   Genes: ABLL_0459 or ABLL_2206

7. Se-methyl-L-selenocysteine methaneselenol-lyase (deaminating; pyruvate-forming) (MNXR61123_i), EC 4.4.1.16
   H2O + Se-methyl-L-selenocysteine zwitterion <-> NH4(+) + pyruvate + methylselenol  (intracellular)
   Genes: ABLL_0746

8. methaneselenol:NADP+ oxidoreductase (MNXR61128_i), EC 1.8.1.9
   2 H2O + 2 NADP(+) + methylselenol <-> 2 H(+) + Methylselenic acid + 2 NADPH  (intracellular)
   Genes: ABLL_0004 or ABLL_2586

Genes: ABLL_0004, ABLL_2586, ABLL_1549, ABLL_0746, ABLL_2806, ABLL_0459, ABLL_2206, ABLL_0218, ABLL_2519